# Cardiolipin Biosynthesis CL(16:0/22:0/22:1(13Z)/22:1(13Z)) (SMP0098677, PW099700)

Organism: Drosophila melanogaster
Category: Metabolic

## Description
Cardiolipin (CL) is an important component of the inner mitochondrial membrane where it constitutes about 20% of the total lipid composition. It is essential for the optimal function of numerous enzymes that are involved in mitochondrial energy metabolism (Wikipedia). Cardiolipin biosynthesis occurs mainly in the mitochondria, but there also exists an alternative synthesis route for CDP-diacylglycerol that takes place in the endoplasmic reticulum. This second route may supplement this pathway. All membrane-localized enzymes are coloured dark green in the image. First, dihydroxyacetone phosphate (or glycerone phosphate) from glycolysis is used by the cytosolic enzyme glycerol-3-phosphate dehydrogenase [NAD(+)] to synthesize sn-glycerol 3-phosphate. Second, the mitochondrial outer membrane enzyme glycerol-3-phosphate acyltransferase esterifies an acyl-group to the sn-1 position of sn-glycerol 3-phosphate to form 1-acyl-sn-glycerol 3-phosphate (lysophosphatidic acid or LPA). Third, the enzyme 1-acyl-sn-glycerol-3-phosphate acyltransferase converts LPA into phosphatidic acid (PA or 1,2-diacyl-sn-glycerol 3-phosphate) by esterifying an acyl-group to the sn-2 position of the glycerol backbone. PA is then transferred to the inner mitochondrial membrane to continue cardiolipin synthesis. Fourth, magnesium-dependent phosphatidate cytidylyltransferase catalyzes the conversion of PA into CDP-diacylglycerol. Fifth, CDP-diacylglycerol--glycerol-3-phosphate 3-phosphatidyltransferase synthesizes phosphatidylglycerophosphate (PGP). Sixth, phosphatidylglycerophosphatase and protein-tyrosine phosphatase dephosphorylates PGP to form phosphatidylglycerol (PG). Last, cardiolipin synthase catalyzes the synthesis of cardiolipin by transferring a phosphatidyl group from a second CDP-diacylglycerol to PG. It requires a divalent metal cation cofactor.

## Steps
1. NADH + Dihydroxyacetone phosphate + Hydrogen Ion => NAD + Glycerol 3-phosphate; enzyme: Glycerol-3-phosphate dehydrogenase [NAD(+)], cytoplasmic (Gpdh)
2. Palmityl-CoA + Glycerol 3-phosphate => Coenzyme A + LPA(16:0/0:0); enzyme: BcDNA.GH07066 (mino)
3. Docosanoyl-CoA + LPA(16:0/0:0) => Coenzyme A + PA(16:0/22:0); enzyme: 1-acyl-sn-glycerol-3-phosphate acyltransferase (Agpat1)
4. Transport: PA(16:0/22:0) [Mitochondrial Outer Membrane] => PA(16:0/22:0) [Mitochondrial Inner Membrane]
5. Cytidine triphosphate + PA(16:0/22:0) => CDP-DG(16:0/22:0) + Pyrophosphate; enzyme: Phosphatidate cytidylyltransferase (CdsA-RA); EC 2.7.7.41
6. CDP-DG(16:0/22:0) + Glycerol 3-phosphate => Cytidine monophosphate + PGP(16:0/22:0); enzyme: CDP-diacylglycerol--glycerol-3-phosphate 3-phosphatidyltransferase (PL D); EC 2.7.8.5
7. Water + PGP(16:0/22:0) => PG(16:0/22:0) + Phosphate; enzyme: Phosphatidylglycerophosphatase and protein-tyrosine phosphatase 1 (PTPMT1)
8. CDP-DG(22:1(13Z)/22:1(13Z)) + PG(16:0/22:0) => CL(16:0/22:0/22:1(13Z)/22:1(13Z)) + Cytidine monophosphate; enzyme: Probable cardiolipin synthase (CMP-forming) (CLS)

## Linked pathways
Glycolysis via Dihydroxyacetone phosphate

## Proteins
Phosphatidate cytidylyltransferase (CdsA-RA, B6IDT4); BcDNA.GH07066 (mino, Q9Y137); 1-acyl-sn-glycerol-3-phosphate acyltransferase (Agpat1, Q9VYJ4); Glycerol-3-phosphate dehydrogenase [NAD(+)], cytoplasmic (Gpdh, Q9VML0); CDP-diacylglycerol--glycerol-3-phosphate 3-phosphatidyltransferase (PL D, Q9VE36); Phosphatidylglycerophosphatase and protein-tyrosine phosphatase 1 (PTPMT1, Q9VCI6); Probable cardiolipin synthase (CMP-forming) (CLS, Q9VBN4)

## Metabolites
CDP-DG(16:0/22:0); CDP-DG(22:1(13Z)/22:1(13Z)); CL(16:0/22:0/22:1(13Z)/22:1(13Z)); Coenzyme A; Cytidine monophosphate; Cytidine triphosphate; Dihydroxyacetone phosphate; Docosanoyl-CoA; Glycerol 3-phosphate; Hydrogen Ion; LPA(16:0/0:0); NAD; NADH; PA(16:0/22:0); PG(16:0/22:0); PGP(16:0/22:0); Palmityl-CoA; Phosphate; Pyrophosphate; Water